One subsystem of bin31.mdl (vicru93/Community-scale-metabolic-modelling-in-AD), a genome-scale metabolic model of an organism or community that the file does not name: 6 reactions and 15 genes.
The model file names no subsystems; reactions are grouped by the subsystem or pathway that their identifiers have in BiGG, VMH, KEGG or MetaCyc, so a group may be only a fragment of its pathway.

- Acetyl-CoA + L-Serine => CoA + O-Acetyl-L-serine in the cytosol. acetyl-CoA:L-serine O-acetyltransferase (EC 2.3.1.30), encoded by bin31_IDBA_re-assembly_contigs.fa_assembly.RAST.CDS.1029 and bin31_IDBA_re-assembly_contigs.fa_assembly.RAST.CDS.1029_mRNA. Rhea 24563; KEGG R00586; MetaNetX MNXR104275.
- H2S + O-Acetyl-L-serine => Acetate + L-Cysteine in the cytosol. O3-acetyl-L-serine:hydrogen-sulfide 2-amino-2-carboxyethyltransferase (EC 2.5.1.65, 2.5.1.47), encoded by bin31_IDBA_re-assembly_contigs.fa_assembly.RAST.CDS.1030_mRNA and bin31_IDBA_re-assembly_contigs.fa_assembly.RAST.CDS.1030 and bin31_IDBA_re-assembly_contigs.fa_assembly.RAST.CDS.301_mRNA and bin31_IDBA_re-assembly_contigs.fa_assembly.RAST.CDS.301. Rhea 14832; KEGG R00897; MetaNetX MNXR97007.
- methylthioribose-1-phosphate <=> methylthioribulose-1-phosphate in the cytosol. 5-Methylthio-5-deoxy-D-ribose-1-phosphate ketol-isomerase (EC 5.3.1.23), encoded by bin31_IDBA_re-assembly_contigs.fa_assembly.RAST.CDS.878_mRNA and bin31_IDBA_re-assembly_contigs.fa_assembly.RAST.CDS.1416_mRNA and bin31_IDBA_re-assembly_contigs.fa_assembly.RAST.CDS.1416 and bin31_IDBA_re-assembly_contigs.fa_assembly.RAST.CDS.878. Rhea 19990, 19992; KEGG R04420; MetaNetX MNXR101759.
- H2O + S-Adenosyl-homocysteine => Homocysteine + Adenosine in the cytosol. S-Adenosyl-L-homocysteine hydrolase (EC 3.3.1.1), encoded by bin31_IDBA_re-assembly_contigs.fa_assembly.RAST.CDS.586 and bin31_IDBA_re-assembly_contigs.fa_assembly.RAST.CDS.586_mRNA. Rhea 21711; KEGG R00192; MetaNetX MNXR95492, MNXR138021.
- S-Adenosyl-L-methionine + H+ => CO2 + S-Adenosylmethioninamine in the cytosol. S-adenosyl-L-methionine carboxy-lyase [(5-deoxy-5-adenosyl)(3-aminopropyl)methylsulfonium-forming] (EC 4.1.1.50), encoded by bin31_IDBA_re-assembly_contigs.fa_assembly.RAST.CDS.190. Rhea 15984, 15982; KEGG R00178; MetaNetX MNXR95455.
- Putrescine + S-Adenosylmethioninamine => H+ + 5-Methylthioadenosine + Spermidine in the cytosol. S-Adenosylmethioninamine:putrescine 3-aminopropyltransferase (EC 2.5.1.16), encoded by bin31_IDBA_re-assembly_contigs.fa_assembly.RAST.CDS.188_mRNA and bin31_IDBA_re-assembly_contigs.fa_assembly.RAST.CDS.188. Rhea 12724; KEGG R01920; MetaNetX MNXR95860.

Genes: bin31_IDBA_re-assembly_contigs.fa_assembly.RAST.CDS.1029, bin31_IDBA_re-assembly_contigs.fa_assembly.RAST.CDS.1029_mRNA, bin31_IDBA_re-assembly_contigs.fa_assembly.RAST.CDS.1030_mRNA, bin31_IDBA_re-assembly_contigs.fa_assembly.RAST.CDS.1030, bin31_IDBA_re-assembly_contigs.fa_assembly.RAST.CDS.301_mRNA, bin31_IDBA_re-assembly_contigs.fa_assembly.RAST.CDS.301, bin31_IDBA_re-assembly_contigs.fa_assembly.RAST.CDS.878_mRNA, bin31_IDBA_re-assembly_contigs.fa_assembly.RAST.CDS.1416_mRNA, bin31_IDBA_re-assembly_contigs.fa_assembly.RAST.CDS.1416, bin31_IDBA_re-assembly_contigs.fa_assembly.RAST.CDS.878, bin31_IDBA_re-assembly_contigs.fa_assembly.RAST.CDS.188_mRNA, bin31_IDBA_re-assembly_contigs.fa_assembly.RAST.CDS.188, bin31_IDBA_re-assembly_contigs.fa_assembly.RAST.CDS.586, bin31_IDBA_re-assembly_contigs.fa_assembly.RAST.CDS.586_mRNA, bin31_IDBA_re-assembly_contigs.fa_assembly.RAST.CDS.190

Subsystem: Cysteine and methionine metabolism